Lactobacillus rhamnosus PEL6 (Tjmoutinho/Lactobacillus): Glycolysis / Gluconeogenesis
Organism: Lacticaseibacillus rhamnosus
23 reactions and 35 genes.
The model file names no subsystems; reactions are grouped by the subsystem or pathway that their identifiers have in BiGG, VMH, KEGG or MetaCyc, so a group may be only a fragment of its pathway.

1. ATP:oxaloacetate carboxy-lyase (transphosphorylating;phosphoenolpyruvate-forming) (rxn00247_c), EC 4.1.1.49
   ATP + Oxaloacetate → ADP + CO2 + Phosphoenolpyruvate  (cytosol)
   Genes: 1457396_._3_._peg_._1567

2. ITP:oxaloacetate carboxy-lyase (adding ITP; phosphoenolpyruvate-forming) (rxn00519_c), EC 4.1.1.32
   Oxaloacetate + ITP ⇌ CO2 + Phosphoenolpyruvate + IDP  (cytosol)
   Genes: 1457396_._3_._peg_._1469

3. ATP:pyruvate 2-O-phosphotransferase (rxn00148_c), EC 2.7.1.40
   ATP + Pyruvate ⇌ ADP + Phosphoenolpyruvate + H+  (cytosol)
   Genes: 1457396_._3_._peg_._73

4. 2-phospho-D-glycerate hydro-lyase (phosphoenolpyruvate-forming) (rxn00459_c), EC 4.2.1.11
   2-Phospho-D-glycerate ⇌ H2O + Phosphoenolpyruvate  (cytosol)
   Genes: 1457396_._3_._peg_._1123

5. Salicin 6-phosphate glucohydrolase (rxn03482_c), EC 3.2.1.86
   H2O + Salicin-6P → beta-D-Glucose 6-phosphate + Saligenin  (cytosol)
   Genes: (1457396_._3_._peg_._1401 or 1457396_._3_._peg_._246 or 1457396_._3_._peg_._2596 or 1457396_._3_._peg_._2597 or 1457396_._3_._peg_._606 or 1457396_._3_._peg_._957) or (1457396_._3_._peg_._1401 or 1457396_._3_._peg_._246 or 1457396_._3_._peg_._2596 or 1457396_._3_._peg_._2597 or 1457396_._3_._peg_._606 or 1457396_._3_._peg_._957)

6. beta-D-Glucose 6-phosphate ketol-isomerase (rxn02380_c), EC 5.3.1.9
   beta-D-Glucose 6-phosphate ⇌ D-fructose-6-phosphate  (cytosol)
   Genes: 1457396_._3_._peg_._270 or 1457396_._3_._peg_._321

7. ATP:beta-D-glucose 6-phosphotransferase (rxn01169_c), EC 2.7.1.1, 2.7.1.2
   ATP + beta-D-Glucose ⇌ ADP + H+ + beta-D-Glucose 6-phosphate  (cytosol)
   Genes: 1457396_._3_._peg_._1501

8. alpha-D-Glucose 6-phosphate ketol-isomerase (rxn01977_c), EC 5.1.3.15, 5.3.1.9
   D-glucose-6-phosphate ⇌ beta-D-Glucose 6-phosphate  (cytosol)
   Genes: 1457396_._3_._peg_._270 or 1457396_._3_._peg_._321

9. D-Glyceraldehyde-3-phosphate:NAD+ oxidoreductase(phosphorylating) (rxn00781_c), EC 1.2.1.12, 1.2.1.59
   NAD + Phosphate + Glyceraldehyde3-phosphate ⇌ NADH + H+ + 1,3-Bisphospho-D-glycerate  (cytosol)
   Genes: 1457396_._3_._peg_._1120

10. ATP:3-phospho-D-glycerate 1-phosphotransferase (rxn01100_c), EC 2.7.2.3
   ATP + 3-Phosphoglycerate ⇌ ADP + 1,3-Bisphospho-D-glycerate  (cytosol)
   Genes: 1457396_._3_._peg_._1121

11. 3-phospho-D-glycerate 1,2-phosphomutase (rxn01216_c), EC 5.4.2.1, 5.4.2.4
   H+ + 1,3-Bisphospho-D-glycerate ⇌ DPG  (cytosol)
   Genes: 1457396_._3_._peg_._1107

12. GTP:oxaloacetate carboxy-lyase (adding GTP;phosphoenolpyruvate-forming) (rxn00305_c), EC 4.1.1.32
   Oxaloacetate + GTP → CO2 + GDP + Phosphoenolpyruvate  (cytosol)
   Genes: 1457396_._3_._peg_._1469

13. (S)-Lactate:NAD+ oxidoreductase (rxn00499_c), EC 1.1.1.27
   NAD + L-Lactate ⇌ NADH + Pyruvate + H+  (cytosol)
   Genes: (1457396_._3_._peg_._22 or 1457396_._3_._peg_._447 or 1457396_._3_._peg_._518 or 1457396_._3_._peg_._895) or (1457396_._3_._peg_._22 or 1457396_._3_._peg_._447 or 1457396_._3_._peg_._518 or 1457396_._3_._peg_._895)

14. pyruvate:thiamin diphosphate acetaldehydetransferase (decarboxylating) (rxn00011_c), EC 1.2.4.1, 2.2.1.6, 4.1.1.1
   Pyruvate + TPP + H+ → CO2 + 2-Hydroxyethyl-ThPP  (cytosol)
   Genes: 1457396_._3_._peg_._1653 or (1457396_._3_._peg_._18 and 1457396_._3_._peg_._19)

15. 2-(alpha-Hydroxyethyl)thiamine diphosphate:lipoamide (rxn02342_c), EC 1.2.4.1
   Lipoamide + 2-Hydroxyethyl-ThPP ⇌ TPP + S-Acetyldihydrolipoamide  (cytosol)
   Genes: 1457396_._3_._peg_._18 and 1457396_._3_._peg_._19

16. acetyl-CoA:enzyme N6-(dihydrolipoyl)lysine S-acetyltransferase (rxn01871_c), EC 2.3.1.12
   Acetyl-CoA + Dihydrolipoamide ⇌ CoA + S-Acetyldihydrolipoamide  (cytosol)
   Genes: 1457396_._3_._peg_._20

17. D-glyceraldehyde-3-phosphate aldose-ketose-isomerase (rxn00747_c), EC 5.3.1.1
   Glyceraldehyde3-phosphate ⇌ Glycerone-phosphate  (cytosol)
   Genes: 1457396_._3_._peg_._1808 or 1457396_._3_._peg_._1122

18. D-Glucose-1-phosphate:D-glucose-1-phosphate 6-phosphotransferase (rxn00705_c), EC 2.7.1.41
   2 H+ + 2 Glucose-1-phosphate ⇌ D-Glucose + alpha-D-glucose-1,6-biphosphate  (cytosol)
   Genes: 1457396_._3_._peg_._992 or 1457396_._3_._peg_._999

19. D-glucose 1-epimerase (rxn01171_c), EC 5.1.3.3
   D-Glucose ⇌ beta-D-Glucose  (cytosol)
   Genes: 1457396_._3_._peg_._1535 or 1457396_._3_._peg_._842

20. Arbutin 6-phosphate glucohydrolase (rxn03481_c), EC 3.2.1.86
   H2O + Arbutin-6P → Quinol + beta-D-Glucose 6-phosphate  (cytosol)
   Genes: (1457396_._3_._peg_._1401 or 1457396_._3_._peg_._246 or 1457396_._3_._peg_._2596 or 1457396_._3_._peg_._2597 or 1457396_._3_._peg_._606 or 1457396_._3_._peg_._957) or (1457396_._3_._peg_._1401 or 1457396_._3_._peg_._246 or 1457396_._3_._peg_._2596 or 1457396_._3_._peg_._2597 or 1457396_._3_._peg_._606 or 1457396_._3_._peg_._957)

21. 2-Phospho-D-glycerate 2,3-phosphomutase (rxn01106_c), EC 5.4.2.1, 5.4.2.11, 5.4.2.12
   2-Phospho-D-glycerate ⇌ 3-Phosphoglycerate  (cytosol)
   Genes: 1457396_._3_._peg_._1986 or 1457396_._3_._peg_._672

22. Ethanol:NAD+ oxidoreductase (rxn00543_c), EC 1.1.1.1, 1.1.1.71
   NAD + Ethanol ⇌ NADH + H+ + Acetaldehyde  (cytosol)
   Genes: (1457396_._3_._peg_._1933 or 1457396_._3_._peg_._2644) or (1457396_._3_._peg_._1933 or 1457396_._3_._peg_._2644)

23. alpha-D-Glucose 1-phosphate 1,6-phosphomutase (rxn00704_c), EC 5.4.2.2, 5.4.2.5
   Glucose-1-phosphate ⇌ D-glucose-6-phosphate  (cytosol)
   Genes: 1457396_._3_._peg_._1135